Glycerophospholipid metabolism in an organism or community that the file does not name
Subsystem of bin93.mdl (vicru93/Community-scale-metabolic-modelling-in-AD), a genome-scale metabolic model of an organism or community that the file does not name. It holds 31 reactions and 12 genes.
The model file names no subsystems; reactions are grouped by the subsystem or pathway that their identifiers have in BiGG, VMH, KEGG or MetaCyc, so a group may be only a fragment of its pathway.

reaction | equation | compartment | EC | gene rule | PMID
CDP-diacylglycerol synthetase (n-C14:1) | CTP + 1,2-ditetradec-7-enoyl-sn-glycerol 3-phosphate => PPi + H+ + CDP-1,2-ditetradec-7-enoylglycerol | cytosol | 2.7.7.41 | bin93.fa_assembly.RAST.CDS.73 and bin93.fa_assembly.RAST.CDS.73_mRNA | -
Phosphatidylserine syntase (n-C14:1) | L-Serine + CDP-1,2-ditetradec-7-enoylglycerol => CMP + 2 H+ + phosphatidylserine ditetradec-7-enoyl | cytosol | 2.7.8.8 | bin93.fa_assembly.RAST.CDS.1055_mRNA and bin93.fa_assembly.RAST.CDS.1055 | -
Phosphatidylserine decarboxylase (n-C14:1) | 2 H+ + phosphatidylserine ditetradec-7-enoyl => CO2 + phosphatidylethanolamine ditetradec-7-enoyl | cytosol | 4.1.1.65 | bin93.fa_assembly.RAST.CDS.1054_mRNA and bin93.fa_assembly.RAST.CDS.1054 | -
sn-Glycerol-3-phosphate:NADP+ 2-oxidoreductase | NADP + Glycerol-3-phosphate <=> NADPH + H+ + Glycerone-phosphate | cytosol | 1.1.1.94 | bin93.fa_assembly.RAST.CDS.2085 and bin93.fa_assembly.RAST.CDS.2085_mRNA | -
sn-Glycerol-3-phosphate:NAD+ 2-oxidoreductase | NAD + Glycerol-3-phosphate <=> NADH + H+ + Glycerone-phosphate | cytosol | 1.1.1.94, 1.1.1.8 | bin93.fa_assembly.RAST.CDS.2085 and bin93.fa_assembly.RAST.CDS.2085_mRNA | -
CDP-diacylglycerol synthetase (n-C12:0) | CTP + 1,2-didodecanoyl-sn-glycerol 3-phosphate => PPi + H+ + CDP-1,2-didodecanoylglycerol | cytosol | 2.7.7.41 | bin93.fa_assembly.RAST.CDS.73 and bin93.fa_assembly.RAST.CDS.73_mRNA | -
Phosphatidylserine syntase (n-C12:0) | L-Serine + CDP-1,2-didodecanoylglycerol => CMP + 2 H+ + phosphatidylserine didodecanoyl | cytosol | 2.7.8.8 | bin93.fa_assembly.RAST.CDS.1055_mRNA and bin93.fa_assembly.RAST.CDS.1055 | -
Phosphatidylserine decarboxylase (n-C12:0) | 2 H+ + phosphatidylserine didodecanoyl => CO2 + phosphatidylethanolamine didodecanoyl | cytosol | 4.1.1.65 | bin93.fa_assembly.RAST.CDS.1054_mRNA and bin93.fa_assembly.RAST.CDS.1054 | -
glycerol-3-phosphate acyltransferase (C12:0) | Glycerol-3-phosphate + Dodecanoyl-ACP => ACP + 1-dodecanoyl-sn-glycerol 3-phosphate | cytosol | 2.3.1.15 | bin93.fa_assembly.RAST.CDS.852 and bin93.fa_assembly.RAST.CDS.852_mRNA | -
CDP-diacylglycerol synthetase (n-C16:1) | CTP + 1,2-dihexadec-9-enoyl-sn-glycerol 3-phosphate => PPi + H+ + CDP-1,2-dihexadec-9-enoylglycerol | cytosol | 2.7.7.41 | bin93.fa_assembly.RAST.CDS.73 and bin93.fa_assembly.RAST.CDS.73_mRNA | -
Phosphatidylserine syntase (n-C16:1) | L-Serine + CDP-1,2-dihexadec-9-enoylglycerol => CMP + 2 H+ + phosphatidylserine dihexadec-9-enoyl | cytosol | 2.7.8.8 | bin93.fa_assembly.RAST.CDS.1055_mRNA and bin93.fa_assembly.RAST.CDS.1055 | -
Phosphatidylserine decarboxylase (n-C16:1) | 2 H+ + phosphatidylserine dihexadec-9-enoyl => CO2 + phosphatidylethanolamine dihexadec-9enoyl | cytosol | 4.1.1.65 | bin93.fa_assembly.RAST.CDS.1054_mRNA and bin93.fa_assembly.RAST.CDS.1054 | -
CDP-diacylglycerol synthetase (n-C18:1) | CTP + 1,2-dioctadec-11-enoyl-sn-glycerol 3-phosphate => PPi + H+ + CDP-1,2-dioctadec-11-enoylglycerol | cytosol | 2.7.7.41 | bin93.fa_assembly.RAST.CDS.73 and bin93.fa_assembly.RAST.CDS.73_mRNA | -
Phosphatidylserine syntase (n-C18:1) | L-Serine + CDP-1,2-dioctadec-11-enoylglycerol => CMP + 2 H+ + phosphatidylserine dioctadec-11-enoyl | cytosol | 2.7.8.8 | bin93.fa_assembly.RAST.CDS.1055_mRNA and bin93.fa_assembly.RAST.CDS.1055 | -
Phosphatidylserine decarboxylase (n-C18:1) | 2 H+ + phosphatidylserine dioctadec-11-enoyl => CO2 + phosphatidylethanolamine dioctadec-11-enoyl | cytosol | 4.1.1.65 | bin93.fa_assembly.RAST.CDS.1054_mRNA and bin93.fa_assembly.RAST.CDS.1054 | -
CDP-diacylglycerol synthetase (n-C16:0) | CTP + 1,2-dihexadecanoyl-sn-glycerol 3-phosphate => PPi + H+ + CDP-1,2-dihexadecanoylglycerol | cytosol | 2.7.7.41 | bin93.fa_assembly.RAST.CDS.73 and bin93.fa_assembly.RAST.CDS.73_mRNA | -
Phosphatidylserine syntase (n-C16:0) | L-Serine + CDP-1,2-dihexadecanoylglycerol => CMP + 2 H+ + phosphatidylserine dihexadecanoyl | cytosol | 2.7.8.8 | bin93.fa_assembly.RAST.CDS.1055_mRNA and bin93.fa_assembly.RAST.CDS.1055 | -
Phosphatidylserine decarboxylase (n-C16:0) | 2 H+ + phosphatidylserine dihexadecanoyl => CO2 + phosphatidylethanolamine dihexadecanoyl | cytosol | 4.1.1.65 | bin93.fa_assembly.RAST.CDS.1054_mRNA and bin93.fa_assembly.RAST.CDS.1054 | -
glycerol-3-phosphate acyltransferase (C14:1) | 2 H+ + Glycerol-3-phosphate + Tetradecenoyl-ACP => ACP + 1-tetradec-7-enoyl-sn-glycerol 3-phosphate | cytosol | 2.3.1.15 | bin93.fa_assembly.RAST.CDS.852 and bin93.fa_assembly.RAST.CDS.852_mRNA | -
glycerol-3-phosphate acyltransferase (C16:0) | 2 H+ + Glycerol-3-phosphate + Palmitoyl-ACP => ACP + 1-hexadecanoyl-sn-glycerol 3-phosphate | cytosol | 2.3.1.15 | bin93.fa_assembly.RAST.CDS.852 and bin93.fa_assembly.RAST.CDS.852_mRNA | -
CDP-diacylglycerol synthetase (n-C14:0) | CTP + 1,2-ditetradecanoyl-sn-glycerol 3-phosphate => PPi + H+ + CDP-1,2-ditetradecanoylglycerol | cytosol | 2.7.7.41 | bin93.fa_assembly.RAST.CDS.73 and bin93.fa_assembly.RAST.CDS.73_mRNA | -
Phosphatidylserine syntase (n-C14:0) | L-Serine + CDP-1,2-ditetradecanoylglycerol => CMP + 2 H+ + phosphatidylserine ditetradecanoyl | cytosol | 2.7.8.8 | bin93.fa_assembly.RAST.CDS.1055_mRNA and bin93.fa_assembly.RAST.CDS.1055 | -
Phosphatidylserine decarboxylase (n-C14:0) | 2 H+ + phosphatidylserine ditetradecanoyl => CO2 + phosphatidylethanolamine ditetradecanoyl | cytosol | 4.1.1.65 | bin93.fa_assembly.RAST.CDS.1054_mRNA and bin93.fa_assembly.RAST.CDS.1054 | -
aldose reductase (acetol) | NADH + H+ + Acetol <=> NAD + (R)-1,2-Propanediol | cytosol | - | bin93.fa_assembly.RAST.CDS.744_mRNA and bin93.fa_assembly.RAST.CDS.744 | -
glycerol-3-phosphate acyltransferase (C18:0) | H+ + Glycerol-3-phosphate + Octadecanoyl-ACP => 1-octadecanoyl-sn-glycerol 3-phosphate + ACP | cytosol | 2.3.1.15 | - | -
1-octadecanoyl-sn-glycerol 3-phosphate O-acyltransferase (n-C18:0) | 2 H+ + Octadecanoyl-ACP + 1-octadecanoyl-sn-glycerol 3-phosphate => ACP + 1,2-dioctadecanoyl-sn-glycerol 3-phosphate | cytosol | 2.3.1.51 | - | -
CDP-diacylglycerol synthetase (n-C18:0) | CTP + 1,2-dioctadecanoyl-sn-glycerol 3-phosphate => PPi + H+ + CDP-1,2-dioctadecanoylglycerol | cytosol | 2.7.7.41 | bin93.fa_assembly.RAST.CDS.73 and bin93.fa_assembly.RAST.CDS.73_mRNA | -
Phosphatidylserine syntase (n-C18:0) | L-Serine + CDP-1,2-dioctadecanoylglycerol => CMP + 2 H+ + phosphatidylserine dioctadecanoyl | cytosol | 2.7.8.8 | bin93.fa_assembly.RAST.CDS.1055_mRNA and bin93.fa_assembly.RAST.CDS.1055 | -
Phosphatidylserine decarboxylase (n-C18:0) | 2 H+ + phosphatidylserine dioctadecanoyl => CO2 + phosphatidylethanolamine dioctadecanoyl | cytosol | 4.1.1.65 | bin93.fa_assembly.RAST.CDS.1054_mRNA and bin93.fa_assembly.RAST.CDS.1054 | -
Phosphatidylglycerol synthase (n-C18:0) | Glycerol-3-phosphate + CDP-1,2-dioctadecanoylglycerol => CMP + Phosphatidylglycerophosphate dioctadecanoyl | cytosol | 2.7.8.5 | - | -
phosphatidylglycerol phosphate phosphatase (n-C18:0) | Phosphatidylglycerophosphate dioctadecanoyl + H2O => Phosphate + H+ + Phosphatidylglycerol dioctadecanoyl | cytosol | 3.1.3.27 | - | -

Genes: bin93.fa_assembly.RAST.CDS.73, bin93.fa_assembly.RAST.CDS.73_mRNA, bin93.fa_assembly.RAST.CDS.1055_mRNA, bin93.fa_assembly.RAST.CDS.1055, bin93.fa_assembly.RAST.CDS.1054_mRNA, bin93.fa_assembly.RAST.CDS.1054, bin93.fa_assembly.RAST.CDS.2085, bin93.fa_assembly.RAST.CDS.2085_mRNA, bin93.fa_assembly.RAST.CDS.852, bin93.fa_assembly.RAST.CDS.852_mRNA, bin93.fa_assembly.RAST.CDS.744_mRNA, bin93.fa_assembly.RAST.CDS.744